GCF_964251365.1 (pascalaldo/bigg_models_data): Pentose phosphate pathway
Organism: an organism or community that the file does not name
14 reactions and 41 genes.
The model file names no subsystems; reactions are grouped by the subsystem or pathway that their identifiers have in BiGG, VMH, KEGG or MetaCyc, so a group may be only a fragment of its pathway.

1. Glucose 6-phosphate dehydrogenase (G6PDH2r), EC 1.1.1.363, 1.1.1.49
   D-Glucose 6-phosphate + NADP+ <-> 6-phospho-D-glucono-1,5-lactone + H+ + NADPH  (cytosol)
   Genes: CLOINNGCF_964251365_03950

2. 6-phosphogluconolactonase (PGL), EC 3.1.1.31
   6-phospho-D-glucono-1,5-lactone + H2O -> 6-Phospho-D-gluconate + H+  (cytosol)
   Genes: CLOINNGCF_964251365_03960 or CLOINNGCF_964251365_13445

3. 6-phosphogluconate dehydratase (EDD), EC 4.2.1.12
   6-Phospho-D-gluconate -> 2-Dehydro-3-deoxy-D-gluconate 6-phosphate + H2O  (cytosol)
   Genes: CLOINNGCF_964251365_12440

4. 2-dehydro-3-deoxy-phosphogluconate aldolase (EDA), EC 4.1.2.14, 4.1.2.55
   2-Dehydro-3-deoxy-D-gluconate 6-phosphate -> Glyceraldehyde 3-phosphate + Pyruvate  (cytosol)
   Genes: CLOINNGCF_964251365_01895 or CLOINNGCF_964251365_04515 or CLOINNGCF_964251365_10230 or CLOINNGCF_964251365_12145 or CLOINNGCF_964251365_12230

5. Transaldolase (TALA), EC 2.2.1.2
   Glyceraldehyde 3-phosphate + Sedoheptulose 7-phosphate <-> D-Erythrose 4-phosphate + D-Fructose 6-phosphate  (cytosol)
   Genes: CLOINNGCF_964251365_02850 or CLOINNGCF_964251365_05535 or CLOINNGCF_964251365_17945

6. Sedoheptulose 1,7-bisphosphate D-glyceraldehyde-3-phosphate-lyase (FBA3), EC 4.1.2.13
   Sedoheptulose 1,7-bisphosphate <-> Dihydroxyacetone phosphate + D-Erythrose 4-phosphate  (cytosol)
   Genes: CLOINNGCF_964251365_07640 or CLOINNGCF_964251365_10835 or CLOINNGCF_964251365_12185 or CLOINNGCF_964251365_13050 or CLOINNGCF_964251365_15555 or CLOINNGCF_964251365_15610

7. Transketolase (TKT2), EC 2.2.1.1
   D-Erythrose 4-phosphate + D-Xylulose 5-phosphate <-> D-Fructose 6-phosphate + Glyceraldehyde 3-phosphate  (cytosol)
   Genes: CLOINNGCF_964251365_02570 or CLOINNGCF_964251365_02575 or CLOINNGCF_964251365_10625 or CLOINNGCF_964251365_10630 or CLOINNGCF_964251365_20730 or (CLOINNGCF_964251365_20725 and CLOINNGCF_964251365_20730)

8. Transketolase (TKT1), EC 2.2.1.1
   Alpha-D-Ribose 5-phosphate + D-Xylulose 5-phosphate <-> Glyceraldehyde 3-phosphate + Sedoheptulose 7-phosphate  (cytosol)
   Genes: CLOINNGCF_964251365_02570 or CLOINNGCF_964251365_02575 or CLOINNGCF_964251365_10630 or CLOINNGCF_964251365_20730 or (CLOINNGCF_964251365_20725 and CLOINNGCF_964251365_20730)

9. Phosphofructokinase (s7p) (PFK_3), EC 2.7.1.11
   ATP + Sedoheptulose 7-phosphate -> ADP + H+ + Sedoheptulose 1,7-bisphosphate  (cytosol)
   Genes: CLOINNGCF_964251365_04940 or CLOINNGCF_964251365_12745

10. Phosphogluconate dehydrogenase (GND), EC 1.1.1.351, 1.1.1.44
   6-Phospho-D-gluconate + NADP+ -> CO2 + NADPH + D-Ribulose 5-phosphate  (cytosol)
   Genes: CLOINNGCF_964251365_03955 or CLOINNGCF_964251365_10200

11. Ribulose 5-phosphate 3-epimerase (RPE), EC 5.1.3.1
   D-Ribulose 5-phosphate <-> D-Xylulose 5-phosphate  (cytosol)
   Genes: CLOINNGCF_964251365_05895 or CLOINNGCF_964251365_07585 or CLOINNGCF_964251365_07805 or CLOINNGCF_964251365_09665 or CLOINNGCF_964251365_12285

12. Ribose-5-phosphate isomerase (RPI), EC 5.3.1.6
   Alpha-D-Ribose 5-phosphate <-> D-Ribulose 5-phosphate  (cytosol)
   Genes: CLOINNGCF_964251365_02215 or CLOINNGCF_964251365_03945 or CLOINNGCF_964251365_11175 or CLOINNGCF_964251365_16445 or CLOINNGCF_964251365_17030 or CLOINNGCF_964251365_20840 or CLOINNGCF_964251365_20845 or (CLOINNGCF_964251365_02215 and CLOINNGCF_964251365_20840)

13. Glucose 6 phosphate isomerase (G6PI), EC 5.1.3.15, 5.3.1.9
   D-Glucose 6-phosphate <-> Beta D glucose 6 phosphate  (cytosol)
   Genes: CLOINNGCF_964251365_06075

14. Beta-D-Glucose-6-phosphate NADP+ 1-oxoreductase (G6PBDH), EC 1.1.1.363, 1.1.1.49
   Beta D glucose 6 phosphate + NADP+ -> 6-phospho-D-glucono-1,5-lactone + H+ + NADPH  (cytosol)
   Genes: CLOINNGCF_964251365_03950